A KEGG organism pathway
Organism: Aliarcobacter cryaerophilus (Prokaryotes > Bacteria > Campylobacterota > Aliarcobacter) (part 2 of 2)
The steps and any description are KEGG's general ones. This genome's genes are matched to them by orthology.

Further reactions
Indoleglycerol phosphate <=> Indole. Indoleglycerol phosphate <=> Indole + D-Glyceraldehyde 3-phosphate (R02340, EC 4.2.1.20). Catalysed by tryptophan synthase alpha chain: trpA; tryptophan synthase beta chain: trpB1, trpB2.
L-Methionine <=> S-Adenosyl-L-methionine. Orthophosphate + Diphosphate + S-Adenosyl-L-methionine <=> ATP + L-Methionine + H2O (R00177, EC 2.5.1.6). Catalysed by S-adenosylmethionine synthetase: metK (ACRYA_1522).
Chorismate <=> Prephenate (R01715, EC 5.4.99.5). Catalysed by chorismate mutase / prephenate dehydratase: pheA (ACRYA_1743).
Prephenate <=> Phenylpyruvate. Prephenate <=> Phenylpyruvate + H2O + CO2 (R01373, EC 4.2.1.51). Catalysed by chorismate mutase / prephenate dehydratase: pheA.
Phenylpyruvate <=> L-Phenylalanine. L-Phenylalanine + 2-Oxoglutarate <=> Phenylpyruvate + L-Glutamate (R00694, EC 2.6.1.1, 2.6.1.9). Catalysed by aspartate aminotransferase: aspB (ACRYA_0915); histidinol-phosphate aminotransferase: hisC.
Siroheme <=> 12,18-Didecarboxysiroheme. Siroheme <=> 12,18-Didecarboxysiroheme + 2 CO2 (R12000, EC 4.1.1.111). Catalysed by siroheme decarboxylase: ACRYA_1448.
L-Arogenate <=> L-Phenylalanine. L-Arogenate <=> L-Phenylalanine + H2O + CO2 (R00691, EC 4.2.1.51). Catalysed by chorismate mutase / prephenate dehydratase: pheA.
trans,trans-Farnesyl diphosphate <=> di-trans,poly-cis-Undecaprenyl diphosphate. trans,trans-Farnesyl diphosphate + 8 Isopentenyl diphosphate <=> di-trans,poly-cis-Undecaprenyl diphosphate + 8 Diphosphate (R06447, EC 2.5.1.31). Catalysed by undecaprenyl diphosphate synthase: ispU (ACRYA_0165).
trans,trans-Farnesyl diphosphate <=> all-trans-Octaprenyl diphosphate. trans,trans-Farnesyl diphosphate + 5 Isopentenyl diphosphate <=> all-trans-Octaprenyl diphosphate + 5 Diphosphate (R09248, EC 2.5.1.90). Catalysed by octaprenyl-diphosphate synthase: ispB (ACRYA_0391).
Acyl-carrier protein + Malonyl-CoA <=> Malonyl-[acyl-carrier protein]. Malonyl-CoA + Acyl-carrier protein <=> CoA + Malonyl-[acyl-carrier protein] (R01626, EC 2.3.1.39). Catalysed by [acyl-carrier-protein] S-malonyltransferase: fabD (ACRYA_1607).
Acetyl-CoA <=> Malonyl-CoA. ATP + Acetyl-CoA + HCO3- <=> ADP + Orthophosphate + Malonyl-CoA (R00742, EC 6.4.1.2). Catalysed by acetyl-CoA carboxylase, biotin carboxylase subunit: accC (ACRYA_1982); acetyl-CoA carboxylase carboxyl transferase subunit alpha: accA (ACRYA_0230); acetyl-CoA carboxylase carboxyl transferase subunit beta: accD (ACRYA_1521); acetyl-CoA carboxylase biotin carboxyl carrier protein: accB (ACRYA_1981).
Acetate <=> Acetyl-CoA. ATP + Acetate + CoA <=> AMP + Diphosphate + Acetyl-CoA (R00235, EC 6.2.1.1). Catalysed by acetyl-CoA synthetase: ACRYA_0278.
Acetaldehyde <=> Acetate. Acetaldehyde + NADP+ + H2O <=> Acetate + NADPH + H+ (R00711, EC 1.2.1.-). Catalysed by aldehyde dehydrogenase: aldB (ACRYA_0377).
Malonyl-CoA <=> Dodecanoyl-[acyl-carrier protein]. Malonyl-CoA + Acetyl-CoA <=> Dodecanoyl-[acyl-carrier protein] (R11671). Catalysed by 3-oxoacyl-[acyl-carrier protein] reductase: ACRYA_0130, fabG (ACRYA_0233), ACRYA_0663; enoyl-[acyl-carrier protein] reductase I: fabI (ACRYA_1741); [acyl-carrier-protein] S-malonyltransferase: fabD.
L-Aspartate <=> Oxaloacetate. L-Aspartate + 2-Oxoglutarate <=> Oxaloacetate + L-Glutamate (R00355, EC 2.6.1.1). Catalysed by aspartate aminotransferase: aspB.
Oxaloacetate <=> Phosphoenolpyruvate. ATP + Oxaloacetate <=> ADP + Phosphoenolpyruvate + CO2 (R00341, EC 4.1.1.49). Catalysed by phosphoenolpyruvate carboxykinase (ATP): pckA (ACRYA_1100).
Pyruvate <=> Phosphoenolpyruvate. ATP + Pyruvate <=> ADP + Phosphoenolpyruvate (R00200, EC 2.7.1.40). Catalysed by pyruvate kinase: pykF (ACRYA_1768).
Pyruvate <=> Acetyl-CoA. Pyruvate + CoA + NAD+ <=> Acetyl-CoA + CO2 + NADH + H+ (R00209, EC 1.2.1.104). Catalysed by pyruvate dehydrogenase E1 component: aceE (ACRYA_0726); dihydrolipoyl dehydrogenase: lpdA; pyruvate dehydrogenase E2 component (dihydrolipoyllysine-residue acetyltransferase): aceF (ACRYA_0725).
Pyruvate <=> Acetyl-CoA. 2 Reduced ferredoxin + Acetyl-CoA + CO2 + 2 H+ <=> 2 Oxidized ferredoxin + Pyruvate + CoA (R01196, EC 1.2.7.11). Catalysed by 2-oxoglutarate/2-oxoacid ferredoxin oxidoreductase subunit alpha: oorA (ACRYA_1073); 2-oxoglutarate/2-oxoacid ferredoxin oxidoreductase subunit beta: oorB (ACRYA_1074).
4-Coumarate <=> 4-Hydroxystyrene. 4-Coumarate <=> 4-Hydroxystyrene + CO2 (R02952, EC 4.1.1.102). Catalysed by flavin prenyltransferase: ubiX.
L-Tyrosine <=> 3-(4-Hydroxyphenyl)pyruvate. L-Tyrosine + 2-Oxoglutarate <=> 3-(4-Hydroxyphenyl)pyruvate + L-Glutamate (R00734, EC 2.6.1.1, 2.6.1.9). Catalysed by aspartate aminotransferase: aspB; histidinol-phosphate aminotransferase: hisC.
Dimethylallyl diphosphate <=> tRNA containing 6-isopentenyladenosine. Dimethylallyl diphosphate + tRNA adenine <=> Diphosphate + tRNA containing 6-isopentenyladenosine (R01122, EC 2.5.1.75). Catalysed by tRNA dimethylallyltransferase: miaA (ACRYA_1956).
Dimethylallyl diphosphate <=> 1-Hydroxy-2-methyl-2-butenyl 4-diphosphate. Dimethylallyl diphosphate + 2 Oxidized ferredoxin + H2O <=> 1-Hydroxy-2-methyl-2-butenyl 4-diphosphate + 2 Reduced ferredoxin + 2 H+ (R08210, EC 1.17.7.4). Catalysed by 4-hydroxy-3-methylbut-2-en-1-yl diphosphate reductase: ispH.
Chorismate <=> 3-[(1-Carboxyvinyl)oxy]benzoate. Chorismate <=> 3-[(1-Carboxyvinyl)oxy]benzoate + H2O (R10666, EC 4.2.1.151). Catalysed by chorismate dehydratase: mqnA2 (ACRYA_1363).
3-[(1-Carboxyvinyl)oxy]benzoate <=> 6-Amino-6-deoxyfutalosine. S-Adenosyl-L-methionine + 3-[(1-Carboxyvinyl)oxy]benzoate + H2O <=> 6-Amino-6-deoxyfutalosine + L-Methionine + HCO3- (R10667, EC 2.5.1.120). Catalysed by aminodeoxyfutalosine synthase: ACRYA_1762.
6-Amino-6-deoxyfutalosine <=> Dehypoxanthine futalosine. 6-Amino-6-deoxyfutalosine + H2O <=> Dehypoxanthine futalosine + Adenine (R10668, EC 3.2.2.30). Catalysed by adenosylhomocysteine/aminodeoxyfutalosine nucleosidase: pfs (ACRYA_1606).
Dehypoxanthine futalosine <=> Cyclic dehypoxanthine futalosine. Dehypoxanthine futalosine + S-Adenosyl-L-methionine <=> Cyclic dehypoxanthine futalosine + 5'-Deoxyadenosine + L-Methionine (R08588, EC 1.21.98.1). Catalysed by cyclic dehypoxanthinyl futalosine synthase: mqnC (ACRYA_1088).
Cyclic dehypoxanthine futalosine <=> 1,4-Dihydroxy-6-naphthoate. Cyclic dehypoxanthine futalosine <=> 1,4-Dihydroxy-6-naphthoate + Glycerone (R08589, EC 4.1.99.29). Catalysed by 5,8-dihydroxy-2-naphthoate synthase: mqnD (ACRYA_0115).
6-Amino-6-deoxyfutalosine <=> Futalosine. 6-Amino-6-deoxyfutalosine + H2O <=> Futalosine + Ammonia (R10695, EC 3.5.4.40). Catalysed by aminodeoxyfutalosine deaminase: ACRYA_1494.
2-Oxoglutarate <=> Succinyl-CoA. 2 Reduced ferredoxin + Succinyl-CoA + CO2 + 2 H+ <=> 2 Oxidized ferredoxin + 2-Oxoglutarate + CoA (R01197, EC 1.2.7.11, 1.2.7.3). Catalysed by 2-oxoglutarate/2-oxoacid ferredoxin oxidoreductase subunit alpha: oorA; 2-oxoglutarate/2-oxoacid ferredoxin oxidoreductase subunit beta: oorB; 2-oxoglutarate ferredoxin oxidoreductase subunit delta: oorD (ACRYA_1072); 2-oxoglutarate ferredoxin oxidoreductase subunit gamma: oorC (ACRYA_1075).
2-Oxoglutarate <=> Succinyl-CoA. 2-Oxoglutarate + CoA + NAD+ <=> Succinyl-CoA + CO2 + NADH + H+ (R08549, EC 1.2.1.105). Catalysed by dihydrolipoyl dehydrogenase: lpdA.
L-Glutamate <=> L-Glutamyl 5-phosphate. ATP + L-Glutamate <=> ADP + L-Glutamyl 5-phosphate (R00239, EC 2.7.2.11). Catalysed by glutamate 5-kinase: proB (ACRYA_1628).
L-Glutamate <=> N-Acetyl-L-glutamate. Acetyl-CoA + L-Glutamate <=> CoA + N-Acetyl-L-glutamate (R00259, EC 2.3.1.1). Catalysed by amino-acid N-acetyltransferase: ACRYA_0712; glutamate N-acetyltransferase / amino-acid N-acetyltransferase: argJ (ACRYA_0553).
N-Acetyl-L-glutamate <=> N-Acetyl-L-glutamate 5-phosphate. ATP + N-Acetyl-L-glutamate <=> ADP + N-Acetyl-L-glutamate 5-phosphate (R02649, EC 2.7.2.8). Catalysed by acetylglutamate kinase: argB (ACRYA_0243).
L-Glutamate + L-Aspartate 4-semialdehyde <=> 2-Oxoglutarate + L-2,4-Diaminobutanoate (R06977, EC 2.6.1.76). Catalysed by diaminobutyrate-2-oxoglutarate transaminase: ectB (ACRYA_1895).
Uroporphyrinogen I <=> Coproporphyrinogen I. Uroporphyrinogen I <=> Coproporphyrinogen I + 4 CO2 (R04972, EC 4.1.1.37). Catalysed by uroporphyrinogen decarboxylase: hemE.
3-Phospho-D-glycerate <=> 3-Phospho-D-glyceroyl phosphate. ATP + 3-Phospho-D-glycerate <=> ADP + 3-Phospho-D-glyceroyl phosphate (R01512, EC 2.7.2.3). Catalysed by phosphoglycerate kinase: pgk (ACRYA_1739).
3-Phospho-D-glycerate <=> 3-Phosphonooxypyruvate. 3-Phospho-D-glycerate + NAD+ <=> 3-Phosphonooxypyruvate + NADH + H+ (R01513, EC 1.1.1.95). Catalysed by D-3-phosphoglycerate dehydrogenase / 2-oxoglutarate reductase: serA (ACRYA_0223).
L-Serine <=> Pyruvate. L-Serine <=> Pyruvate + Ammonia (R00220, EC 4.3.1.19). Catalysed by threonine dehydratase: ilvA (ACRYA_0247).
L-Serine <=> O-Phospho-L-serine. O-Phospho-L-serine + H2O <=> L-Serine + Orthophosphate (R00582, EC 3.1.3.3). Catalysed by phosphoserine phosphatase: serB (ACRYA_1841).
L-Cystathionine <=> L-Homocysteine. L-Cystathionine + H2O <=> L-Homocysteine + Ammonia + Pyruvate (R01286, EC 4.4.1.13). Catalysed by cysteine-S-conjugate beta-lyase: metC (ACRYA_1542); cysteine-S-conjugate beta-lyase: ACRYA_1257.
L-Homocysteine <=> L-Methionine. 5-Methyltetrahydrofolate + L-Homocysteine <=> Tetrahydrofolate + L-Methionine (R00946, EC 2.1.1.13). Catalysed by 5-methyltetrahydrofolate--homocysteine methyltransferase: metH (ACRYA_1886).
2-(2'-Methylthio)ethylmalic acid <=> 3-(2'-Methylthio)ethylmalic acid (R08620, EC 4.2.1.170). Catalysed by 3-isopropylmalate/(R)-2-methylmalate dehydratase large subunit: leuC.
2-Oxo-5-methylthiopentanoic acid <=> Homomethionine. 2-Oxo-5-methylthiopentanoic acid + L-Amino acid <=> Homomethionine + 2-Oxo acid (R08622, EC 2.6.1.-). Catalysed by branched-chain amino acid aminotransferase: ilvE.
L-Homocysteine <=> L-Methionine. 5-Methyltetrahydropteroyltri-L-glutamate + L-Homocysteine <=> Tetrahydropteroyltri-L-glutamate + L-Methionine (R04405, EC 2.1.1.14). Catalysed by 5-methyltetrahydropteroyltriglutamate--homocysteine methyltransferase: metE (ACRYA_0359).
2-Phospho-D-glycerate <=> Phosphoenolpyruvate. 2-Phospho-D-glycerate <=> Phosphoenolpyruvate + H2O (R00658, EC 4.2.1.11). Catalysed by enolase 1/2/3: eno (ACRYA_0293).
2-Phospho-D-glycerate <=> 3-Phospho-D-glycerate (R01518, EC 5.4.2.12). Catalysed by 2,3-bisphosphoglycerate-independent phosphoglycerate mutase: pgm (ACRYA_0426).
Ammonia <=> L-Glutamine. L-Glutamine + H2O <=> L-Glutamate + Ammonia (R00256, EC 3.5.1.2, 6.3.5.5). Catalysed by carbamoyl-phosphate synthase large subunit: carB; carbamoyl-phosphate synthase small subunit: carA; phosphoribosylformylglycinamidine synthase subunit PurQ / glutaminase: purQ (ACRYA_1729).
L-Proline <=> (S)-1-Pyrroline-5-carboxylate. L-Proline + NAD+ <=> (S)-1-Pyrroline-5-carboxylate + NADH + H+ (R01248, EC 1.5.1.2). Catalysed by pyrroline-5-carboxylate reductase: proC (ACRYA_0591).
L-Proline <=> (S)-1-Pyrroline-5-carboxylate. L-Proline + NADP+ <=> (S)-1-Pyrroline-5-carboxylate + NADPH + H+ (R01251, EC 1.5.1.2). Catalysed by pyrroline-5-carboxylate reductase: proC.
CDP-diacylglycerol <=> Phosphatidylserine. CDP-diacylglycerol + L-Serine <=> CMP + Phosphatidylserine (R01800, EC 2.7.8.8). Catalysed by CDP-diacylglycerol---serine O-phosphatidyltransferase: pssA (ACRYA_0987).
Phosphatidylserine <=> Phosphatidylethanolamine. Phosphatidylserine <=> Phosphatidylethanolamine + CO2 (R02055, EC 4.1.1.65). Catalysed by phosphatidylserine decarboxylase: psd (ACRYA_1760).
Phosphatidate <=> CDP-diacylglycerol. CTP + Phosphatidate <=> Diphosphate + CDP-diacylglycerol (R01799, EC 2.7.7.41). Catalysed by phosphatidate cytidylyltransferase: cdsA (ACRYA_1819).
Phosphatidate <=> 1-Acyl-sn-glycerol 3-phosphate. Phosphatidate + CoA <=> 1-Acyl-sn-glycerol 3-phosphate + Acyl-CoA (R02241, EC 2.3.1.51). Catalysed by 1-acyl-sn-glycerol-3-phosphate acyltransferase: plsC (ACRYA_1731).
1,2-Diacyl-sn-glycerol <=> Phosphatidate. ATP + 1,2-Diacyl-sn-glycerol <=> ADP + Phosphatidate (R02240, EC 2.7.1.107). Catalysed by diacylglycerol kinase (ATP): dgkA (ACRYA_2028).
Phosphatidylcholine <=> (9Z,12Z,15Z)-Octadecatrienoic acid. Phosphatidylcholine + H2O <=> 1-Acyl-sn-glycero-3-phosphocholine + (9Z,12Z,15Z)-Octadecatrienoic acid (R07859, EC 3.1.1.4). Catalysed by phospholipase A1/A2: pldA (ACRYA_1079).
Phosphatidylcholine <=> (9Z,12Z,15Z)-Octadecatrienoic acid. Phosphatidylcholine + H2O <=> 2-Acyl-sn-glycero-3-phosphocholine + (9Z,12Z,15Z)-Octadecatrienoic acid (R07860, EC 3.1.1.32). Catalysed by phospholipase A1/A2: pldA.
ADP <=> ATP. ATP + NDP <=> ADP + Nucleoside triphosphate (R00331, EC 2.7.4.6). Catalysed by nucleoside-diphosphate kinase: ndk (ACRYA_1677).
L-Glutamate 5-semialdehyde <=> L-Glutamyl 5-phosphate. L-Glutamate 5-semialdehyde + Orthophosphate + NADP+ <=> L-Glutamyl 5-phosphate + NADPH + H+ (R03313, EC 1.2.1.41). Catalysed by glutamate-5-semialdehyde dehydrogenase: proA (ACRYA_0848).
N-Acetyl-L-glutamate 5-semialdehyde <=> N-Acetyl-L-glutamate 5-phosphate. N-Acetyl-L-glutamate 5-semialdehyde + Orthophosphate + NADP+ <=> N-Acetyl-L-glutamate 5-phosphate + NADPH + H+ (R03443, EC 1.2.1.38). Catalysed by N-acetyl-gamma-glutamyl-phosphate reductase: argCII (ACRYA_0902).
S-Adenosylmethioninamine + Putrescine <=> Spermidine. S-Adenosylmethioninamine + Putrescine <=> 5'-Methylthioadenosine + Spermidine (R01920, EC 2.5.1.16). Catalysed by spermidine synthase: speE (ACRYA_1925).
sn-Glycerol 3-phosphate <=> Glycerone phosphate. sn-Glycerol 3-phosphate + NAD+ <=> Glycerone phosphate + NADH + H+ (R00842, EC 1.1.1.94). Catalysed by glycerol-3-phosphate dehydrogenase (NAD(P)+): gpsA (ACRYA_1977).
sn-Glycerol 3-phosphate <=> Glycerone phosphate. sn-Glycerol 3-phosphate + NADP+ <=> Glycerone phosphate + NADPH + H+ (R00844, EC 1.1.1.94). Catalysed by glycerol-3-phosphate dehydrogenase (NAD(P)+): gpsA.
sn-Glycerol 3-phosphate <=> 1-Acyl-sn-glycerol 3-phosphate. Acyl phosphate + sn-Glycerol 3-phosphate <=> 1-Acyl-sn-glycerol 3-phosphate + Orthophosphate (R12241, EC 2.3.1.275). Catalysed by acyl phosphate:glycerol-3-phosphate acyltransferase: plsY (ACRYA_0209).
D-Ribulose 5-phosphate <=> D-Xylulose 5-phosphate (R01529, EC 5.1.3.1). Catalysed by ribulose-phosphate 3-epimerase: rpe (ACRYA_1078).
2-Polyprenyl-6-methoxy-1,4-benzoquinone <=> 2-Polyprenyl-3-methyl-6-methoxy-1,4-benzoquinone. 2-Polyprenyl-6-methoxy-1,4-benzoquinone + S-Adenosyl-L-methionine <=> 2-Polyprenyl-3-methyl-6-methoxy-1,4-benzoquinone + S-Adenosyl-L-homocysteine (R08774). Catalysed by demethylmenaquinone methyltransferase / 2-methoxy-6-polyprenyl-1,4-benzoquinol methylase: ubiE.
D-Fructose 1,6-bisphosphate <=> Glycerone phosphate + D-Glyceraldehyde 3-phosphate (R01068, EC 4.1.2.13). Catalysed by fructose-bisphosphate aldolase, class II: fbaA (ACRYA_0248).
D-Glyceraldehyde 3-phosphate <=> Glycerone phosphate (R01015, EC 5.3.1.1). Catalysed by triosephosphate isomerase (TIM): tpiA (ACRYA_1740).
D-Glyceraldehyde 3-phosphate <=> 3-Phospho-D-glyceroyl phosphate. D-Glyceraldehyde 3-phosphate + Orthophosphate + NAD+ <=> 3-Phospho-D-glyceroyl phosphate + NADH + H+ (R01061, EC 1.2.1.12). Catalysed by glyceraldehyde 3-phosphate dehydrogenase (phosphorylating): gapA (ACRYA_1738), ACRYA_1923.
D-Glyceraldehyde 3-phosphate + D-Fructose 6-phosphate <=> D-Erythrose 4-phosphate + D-Xylulose 5-phosphate. D-Fructose 6-phosphate + D-Glyceraldehyde 3-phosphate <=> D-Erythrose 4-phosphate + D-Xylulose 5-phosphate (R01067, EC 2.2.1.1). Catalysed by transketolase: tkt (ACRYA_1798).
D-Glyceraldehyde 3-phosphate + Sedoheptulose 7-phosphate <=> D-Xylulose 5-phosphate + D-Ribose 5-phosphate. Sedoheptulose 7-phosphate + D-Glyceraldehyde 3-phosphate <=> D-Ribose 5-phosphate + D-Xylulose 5-phosphate (R01641, EC 2.2.1.1). Catalysed by transketolase: tkt.
D-Ribose 5-phosphate <=> 5-Phospho-alpha-D-ribose 1-diphosphate. ATP + D-Ribose 5-phosphate <=> AMP + 5-Phospho-alpha-D-ribose 1-diphosphate (R01049, EC 2.7.6.1). Catalysed by ribose-phosphate pyrophosphokinase: prs (ACRYA_1501).
D-Ribose 5-phosphate <=> D-Ribulose 5-phosphate (R01056, EC 5.3.1.6). Catalysed by ribose 5-phosphate isomerase B: rpiB (ACRYA_1568).
D-Glyceraldehyde 3-phosphate + Sedoheptulose 7-phosphate <=> D-Erythrose 4-phosphate + D-Fructose 6-phosphate. Sedoheptulose 7-phosphate + D-Glyceraldehyde 3-phosphate <=> D-Erythrose 4-phosphate + D-Fructose 6-phosphate (R08575, EC 2.2.1.2). Catalysed by transaldolase: tal (ACRYA_1840).
D-Fructose 6-phosphate <=> D-Fructose 1,6-bisphosphate. D-Fructose 1,6-bisphosphate + H2O <=> D-Fructose 6-phosphate + Orthophosphate (R00762, EC 3.1.3.11). Catalysed by fructose-1,6-bisphosphatase I: fbp (ACRYA_1095).
L-2-Aminoadipate <=> 2-Oxoadipate. L-2-Aminoadipate + 2-Oxoglutarate <=> 2-Oxoadipate + L-Glutamate (R01939, EC 2.6.1.39). Catalysed by 2-aminoadipate transaminase: ACRYA_0364.
2-Oxoadipate <=> Glutaryl-CoA. 2-Oxoadipate + CoA + NAD+ <=> Glutaryl-CoA + CO2 + NADH + H+ (R01933, EC 1.2.1.-). Catalysed by dihydrolipoyl dehydrogenase: lpdA.
Indole <=> L-Tryptophan. L-Serine + Indole <=> L-Tryptophan + H2O (R00674, EC 4.2.1.20). Catalysed by tryptophan synthase alpha chain: trpA; tryptophan synthase beta chain: trpB1, trpB2.
meso-2,6-Diaminoheptanedioate <=> L-2-Amino-6-oxoheptanedioate. meso-2,6-Diaminoheptanedioate + NADP+ + H2O <=> L-2-Amino-6-oxoheptanedioate + Ammonia + NADPH + H+ (R02755, EC 1.4.1.16). Catalysed by diaminopimelate dehydrogenase: ddh (ACRYA_1021).
L-Arginine <=> Agmatine. L-Arginine <=> Agmatine + CO2 (R00566, EC 4.1.1.19). Catalysed by arginine decarboxylase: speA (ACRYA_0694).
Agmatine <=> Putrescine. Agmatine + H2O <=> Putrescine + Urea (R01157, EC 3.5.3.11). Catalysed by agmatinase: speB (ACRYA_1586).
Agmatine <=> N1-[(S)-3-amino-3-carboxypropyl]agmatine. N1-[(S)-3-amino-3-carboxypropyl]agmatine + NADP+ + H2O <=> Agmatine + L-Aspartate 4-semialdehyde + NADPH + H+ (R13291, EC 1.5.1.55). Catalysed by carboxyaminopropylagmatine dehydrogenase: ACRYA_1430.
N1-[(S)-3-amino-3-carboxypropyl]agmatine <=> N1-(3-Aminopropyl)agmatine. N1-[(S)-3-amino-3-carboxypropyl]agmatine <=> N1-(3-Aminopropyl)agmatine + CO2 (R13284, EC 4.1.1.127). Catalysed by carboxyaminopropylagmatine decarboxylase: nspC (ACRYA_1429).
Prephenate <=> 3-(4-Hydroxyphenyl)pyruvate. Prephenate + NAD+ <=> 3-(4-Hydroxyphenyl)pyruvate + CO2 + NADH + H+ (R01728, EC 1.3.1.12). Catalysed by prephenate dehydrogenase: tyrA (ACRYA_1086).
Isocitrate <=> Oxalosuccinate. Isocitrate + NADP+ <=> Oxalosuccinate + NADPH + H+ (R01899, EC 1.1.1.42). Catalysed by isocitrate dehydrogenase: icd (ACRYA_1028).
Oxalosuccinate <=> 2-Oxoglutarate. Oxalosuccinate <=> 2-Oxoglutarate + CO2 (R00268, EC 1.1.1.42). Catalysed by isocitrate dehydrogenase: icd.
(S)-Malate <=> Oxaloacetate. (S)-Malate + Quinone <=> Oxaloacetate + Hydroquinone (R00361, EC 1.1.5.4). Catalysed by malate dehydrogenase (quinone): mqo (ACRYA_1467).
(S)-Malate <=> Fumarate. (S)-Malate <=> Fumarate + H2O (R01082, EC 4.2.1.2). Catalysed by fumarate hydratase, class I: fumA (ACRYA_0275).
D-Glucose 1-phosphate <=> alpha-D-Glucose 6-phosphate (R00959, EC 5.4.2.2). Catalysed by phosphomannomutase / phosphoglucomutase: ACRYA_0787.
alpha-D-Glucose 6-phosphate <=> beta-D-Glucose 6-phosphate (R02739, EC 5.3.1.9). Catalysed by glucose-6-phosphate isomerase: pgi (ACRYA_0785).
alpha-D-Glucose 6-phosphate <=> beta-D-Fructose 6-phosphate (R02740, EC 5.3.1.9). Catalysed by glucose-6-phosphate isomerase: pgi.
alpha-D-Glucose 6-phosphate <=> D-Fructose 6-phosphate (R13199, EC 5.3.1.9). Catalysed by glucose-6-phosphate isomerase: pgi.
D-Glucose 1-phosphate <=> D-Glucose 6-phosphate (R08639, EC 5.4.2.2). Catalysed by phosphomannomutase / phosphoglucomutase: ACRYA_0787.
D-Glucose 6-phosphate <=> D-Fructose 6-phosphate (R00771, EC 5.3.1.9). Catalysed by glucose-6-phosphate isomerase: pgi.
1D-myo-Inositol 3-phosphate <=> myo-Inositol. 1D-myo-Inositol 3-phosphate + H2O <=> myo-Inositol + Orthophosphate (R01187, EC 3.1.3.25). Catalysed by myo-inositol-1(or 4)-monophosphatase: ACRYA_0525, suhB (ACRYA_1526).
L-Homoserine <=> O-Succinyl-L-homoserine. Succinyl-CoA + L-Homoserine <=> CoA + O-Succinyl-L-homoserine (R01777, EC 2.3.1.46). Catalysed by homoserine O-acetyltransferase/O-succinyltransferase: metX (ACRYA_0740).
O-Succinyl-L-homoserine <=> Succinate + L-Cystathionine. O-Succinyl-L-homoserine + L-Cysteine <=> L-Cystathionine + Succinate (R03260, EC 2.5.1.48). Catalysed by cystathionine gamma-synthase: ACRYA_1543.
Succinate <=> Fumarate. Quinone + Succinate <=> Hydroquinone + Fumarate (R02164, EC 1.3.5.1). Catalysed by succinate dehydrogenase flavoprotein subunit: frdA (ACRYA_1668); succinate dehydrogenase iron-sulfur subunit: frdB (ACRYA_1669); succinate dehydrogenase subunit C: frdC (ACRYA_1667).
L-Threonine <=> 2-Oxobutanoate. L-Threonine <=> 2-Oxobutanoate + Ammonia (R00996, EC 4.3.1.19). Catalysed by threonine dehydratase: ilvA.
Fe-coproporphyrin III <=> Coproporphyrin III. Fe-coproporphyrin III + 2 H+ <=> Coproporphyrin III + Fe2+ (R11329, EC 4.99.1.9). Catalysed by protoporphyrin/coproporphyrin ferrochelatase: hemH1, hemH2.
Aminofructose 6-phosphate <=> Iminoerythrose 4-phosphate. Aminofructose 6-phosphate + D-Ribose 5-phosphate <=> Iminoerythrose 4-phosphate + Sedoheptulose 7-phosphate (R06590, EC 2.2.1.1). Catalysed by transketolase: tkt.
AMP <=> ADP. ATP + AMP <=> 2 ADP (R00127, EC 2.7.4.3). Catalysed by adenylate kinase: adk (ACRYA_1260), adkII (ACRYA_1261).
IMP <=> 1-(5'-Phosphoribosyl)-5-formamido-4-imidazolecarboxamide. IMP + H2O <=> 1-(5'-Phosphoribosyl)-5-formamido-4-imidazolecarboxamide (R01127, EC 3.5.4.10). Catalysed by phosphoribosylaminoimidazolecarboxamide formyltransferase / IMP cyclohydrolase: purH (ACRYA_1644).
IMP <=> Xanthosine 5'-phosphate. IMP + NAD+ + H2O <=> Xanthosine 5'-phosphate + NADH + H+ (R01130, EC 1.1.1.205). Catalysed by IMP dehydrogenase: guaB (ACRYA_0813).
Xanthosine 5'-phosphate <=> Xanthine. Xanthosine 5'-phosphate + Diphosphate <=> Xanthine + 5-Phospho-alpha-D-ribose 1-diphosphate (R02142, EC 2.4.2.22). Catalysed by xanthine phosphoribosyltransferase: ACRYA_1109.
Xanthosine 5'-phosphate <=> Xanthosine. Xanthosine 5'-phosphate + H2O <=> Xanthosine + Orthophosphate (R02719, EC 3.1.3.5). Catalysed by 5'/3'-nucleotidase: umpG (ACRYA_1935).
Xanthosine <=> Xanthine. Xanthosine + Orthophosphate <=> Xanthine + alpha-D-Ribose 1-phosphate (R02297, EC 2.4.2.1). Catalysed by purine/pyrimidine-nucleoside phosphorylase: ACRYA_0689, ACRYA_1227.
L-Asparagine <=> L-Aspartate. L-Asparagine + H2O <=> L-Aspartate + Ammonia (R00485, EC 3.5.1.1). Catalysed by L-asparaginase: ACRYA_1604.
Sulfate <=> Adenylyl sulfate. ATP + Sulfate <=> Diphosphate + Adenylyl sulfate (R00529, EC 2.7.7.4). Catalysed by sulfate adenylyltransferase subunit 1: cysN (ACRYA_0032); sulfate adenylyltransferase subunit 2: cysD (ACRYA_0031).
L-Asparagine <=> L-Aspartate. ATP + L-Aspartate + L-Glutamine + H2O <=> AMP + Diphosphate + L-Asparagine + L-Glutamate (R00578, EC 6.3.5.4). Catalysed by asparagine synthase (glutamine-hydrolysing): asnB (ACRYA_1986).
5-Phosphoribosylamine <=> 5-Phospho-alpha-D-ribose 1-diphosphate. 5-Phosphoribosylamine + Diphosphate + L-Glutamate <=> L-Glutamine + 5-Phospho-alpha-D-ribose 1-diphosphate + H2O (R01072, EC 2.4.2.14). Catalysed by amidophosphoribosyltransferase: purF (ACRYA_1701).
L-Leucine <=> 4-Methyl-2-oxopentanoate. L-Leucine + 2-Oxoglutarate <=> 4-Methyl-2-oxopentanoate + L-Glutamate (R01090, EC 2.6.1.42). Catalysed by branched-chain amino acid aminotransferase: ilvE.
Apo-[acyl-carrier protein] <=> Acyl-carrier protein. CoA + Apo-[acyl-carrier protein] <=> Adenosine 3',5'-bisphosphate + Acyl-carrier protein (R01625, EC 2.7.8.7). Catalysed by holo-[acyl-carrier protein] synthase: acpS (ACRYA_1848).
N-Acetylornithine <=> N-Acetyl-L-glutamate 5-semialdehyde. N-Acetylornithine + 2-Oxoglutarate <=> N-Acetyl-L-glutamate 5-semialdehyde + L-Glutamate (R02283, EC 2.6.1.11). Catalysed by acetylornithine/N-succinyldiaminopimelate aminotransferase: argDII (ACRYA_1019), argD (ACRYA_1907).
5-Phosphoribosylamine <=> 5'-Phosphoribosylglycinamide. ATP + 5-Phosphoribosylamine + Glycine <=> ADP + Orthophosphate + 5'-Phosphoribosylglycinamide (R04144, EC 6.3.4.13). Catalysed by phosphoribosylamine---glycine ligase: purD (ACRYA_0975).
5'-Phosphoribosylglycinamide <=> 5'-Phosphoribosyl-N-formylglycinamide. 10-Formyltetrahydrofolate + 5'-Phosphoribosylglycinamide <=> Tetrahydrofolate + 5'-Phosphoribosyl-N-formylglycinamide (R04325, EC 2.1.2.2). Catalysed by phosphoribosylglycinamide formyltransferase 1: purN (ACRYA_2040).
5'-Phosphoribosyl-N-formylglycinamide <=> 2-(Formamido)-N1-(5'-phosphoribosyl)acetamidine. ATP + 5'-Phosphoribosyl-N-formylglycinamide + L-Glutamine + H2O <=> ADP + Orthophosphate + 2-(Formamido)-N1-(5'-phosphoribosyl)acetamidine + L-Glutamate (R04463, EC 6.3.5.3). Catalysed by phosphoribosylformylglycinamidine synthase subunit PurS: purS (ACRYA_1728); phosphoribosylformylglycinamidine synthase subunit PurQ / glutaminase: purQ; phosphoribosylformylglycinamidine synthase subunit PurL: purL (ACRYA_1645).
2-(Formamido)-N1-(5'-phosphoribosyl)acetamidine <=> Aminoimidazole ribotide. ATP + 2-(Formamido)-N1-(5'-phosphoribosyl)acetamidine <=> ADP + Orthophosphate + Aminoimidazole ribotide (R04208, EC 6.3.3.1). Catalysed by phosphoribosylformylglycinamidine cyclo-ligase: purM (ACRYA_1924).
5-Carboxyamino-1-(5-phospho-D-ribosyl)imidazole <=> 1-(5-Phospho-D-ribosyl)-5-amino-4-imidazolecarboxylate (R07405, EC 5.4.99.18). Catalysed by 5-(carboxyamino)imidazole ribonucleotide mutase: purE2 (ACRYA_0306).
1-(5-Phospho-D-ribosyl)-5-amino-4-imidazolecarboxylate <=> 1-(5'-Phosphoribosyl)-5-amino-4-(N-succinocarboxamide)-imidazole. ATP + 1-(5-Phospho-D-ribosyl)-5-amino-4-imidazolecarboxylate + L-Aspartate <=> ADP + Orthophosphate + 1-(5'-Phosphoribosyl)-5-amino-4-(N-succinocarboxamide)-imidazole (R04591, EC 6.3.2.6). Catalysed by phosphoribosylaminoimidazole-succinocarboxamide synthase: purC (ACRYA_1727).
1-(5'-Phosphoribosyl)-5-amino-4-(N-succinocarboxamide)-imidazole <=> 1-(5'-Phosphoribosyl)-5-amino-4-imidazolecarboxamide. 1-(5'-Phosphoribosyl)-5-amino-4-(N-succinocarboxamide)-imidazole <=> Fumarate + 1-(5'-Phosphoribosyl)-5-amino-4-imidazolecarboxamide (R04559, EC 4.3.2.2). Catalysed by adenylosuccinate lyase: purB (ACRYA_1964).
1-(5'-Phosphoribosyl)-5-amino-4-imidazolecarboxamide <=> 1-(5'-Phosphoribosyl)-5-formamido-4-imidazolecarboxamide. 10-Formyltetrahydrofolate + 1-(5'-Phosphoribosyl)-5-amino-4-imidazolecarboxamide <=> Tetrahydrofolate + 1-(5'-Phosphoribosyl)-5-formamido-4-imidazolecarboxamide (R04560, EC 2.1.2.3). Catalysed by phosphoribosylaminoimidazolecarboxamide formyltransferase / IMP cyclohydrolase: purH.
2-Octaprenyl-6-methoxy-1,4-benzoquinone <=> 2-Octaprenyl-3-methyl-6-methoxy-1,4-benzoquinone. 2-Octaprenyl-6-methoxy-1,4-benzoquinone + S-Adenosyl-L-methionine <=> 2-Octaprenyl-3-methyl-6-methoxy-1,4-benzoquinone + S-Adenosyl-L-homocysteine (R04990). Catalysed by demethylmenaquinone methyltransferase / 2-methoxy-6-polyprenyl-1,4-benzoquinol methylase: ubiE.
Dihydro-heme d1 <=> Heme d1. Dihydro-heme d1 + Acceptor <=> Heme d1 + Reduced acceptor (R12698). Catalysed by dihydro-heme d1 dehydrogenase: ACRYA_1440.
UDP-glucose <=> D-Glucose 1-phosphate. UTP + D-Glucose 1-phosphate <=> Diphosphate + UDP-glucose (R00289, EC 2.7.7.9). Catalysed by UTP--glucose-1-phosphate uridylyltransferase: galU (ACRYA_0786).
Enzyme N6-(dihydrolipoyl)lysine + NAD+ <=> Enzyme N6-(lipoyl)lysine + NADH + H+ (R07618, EC 1.8.1.4). Catalysed by dihydrolipoyl dehydrogenase: lpdA.

Other genes on the map
plsX (ACRYA_1674): acyl phosphate synthase [K03621; EC 2.3.1.274]

Name of this pathway: Biosynthesis of secondary metabolites - Aliarcobacter cryaerophilus
KEGG pathway acre01110

Modules complete in this genome
Valine/isoleucine biosynthesis, pyruvate => valine / 2-oxobutanoate => isoleucine (M00019)
Cysteine biosynthesis, serine => cysteine (M00021)
Shikimate pathway, phosphoenolpyruvate + erythrose-4P => chorismate (M00022)
Tryptophan biosynthesis, chorismate => tryptophan (M00023)
Histidine biosynthesis, PRPP => histidine (M00026)
Threonine biosynthesis, aspartate => homoserine => threonine (M00018)
Heme biosynthesis, plants and bacteria, glutamate => heme (M00121)
Leucine biosynthesis, 2-oxoisovalerate => 2-oxoisocaproate (M00432)
dTDP-L-Rha biosynthesis, Glc-1P => dTDP-L-Rha (M00793)
